One subsystem of Rhodopseudomonas_palustris_CGA009_SEED_model (yms-xjtu/gsmmv1), a genome-scale metabolic model of Rhodopseudomonas palustris CGA009: 3 reactions and 5 genes.
The model file names no subsystems; reactions are grouped by the subsystem or pathway that their identifiers have in BiGG, VMH, KEGG or MetaCyc, so a group may be only a fragment of its pathway.

reaction | equation | compartment | EC | gene rule | PMID
6-thioinosine 5'-monophosphate:NAD+ oxidoreductase | H2O + NAD + 6-Thioinosine 5'-monophosphate ⇌ NADH + H+ + 6-Thioxanthine 5'-monophosphate | cytosol_0 | 1.1.1.205 | TX73_RS19160 or TX73_RS11215 | -
ATP:5-fluorodeoxyuridine 5'-phosphotransferase | ATP + Floxuridine → ADP + 5-Fluorodeoxyuridine monophosphate | cytosol_0 | 2.7.1.21 | TX73_RS03880 | -
5-fluorouridine monophosphate:diphosphate | PRPP + 5-FU → PPi + 5-Fluorouridine monophosphate | cytosol_0 | 2.4.2.10 | TX73_RS15770 or TX73_RS03090 | -

Subsystem: Drug metabolism - other enzymes